AGORA2 Helicobacter pylori HP260AFi: Pentose and glucuronate interconversions
Organism: Helicobacter pylori HP260AFi
5 reactions and 6 genes.
Reactions are grouped by the subsystem they have in other AGORA2 strains.

reaction | equation | compartment | EC | gene rule | PMID
ARAI: L-arabinose isomerase | L-arabinose ⇌ L-Ribulose | cytoplasm | 5.3.1.4 | HMPREF1448_RS04185 | -
DDGLK: 2-dehydro-3-deoxygluconokinase | 2-Dehydro-3-deoxy-D-gluconate + ATP → 2-Dehydro-3-deoxy-D-gluconate 6-phosphate + ADP + H+ | cytoplasm | 2.7.1.178, 2.7.1.45 | HMPREF1448_RS04635 | -
DRIBI: D ribose aldose ketose isomerase | D-ribose ⇌ D-ribulose | cytoplasm | - | HMPREF1448_RS02925 | -
RB5PE: L-ribulose-5-phosphate 3-epimerase | L-Ribulose 5-phosphate ⇌ L-Xylulose 5-phosphate | cytoplasm | - | 1159076.3.78_38.peg | -
XYLI1: xylose isomerase | aldehydo-D-xylose ⇌ D-xylulose | cytoplasm | 5.3.1.5 | WP_000957661.1 or HMPREF1448_RS09430 | -